Aliivibrio_salmonicida_A_A25_bc69_testmultiplegenomes (TheMEMOLab/SalmonMicrobialGenomeAtlas_SMGA): Urea cycle
Organism: Aliivibrio salmonicida
6 reactions and 22 genes.

- Acetyl-CoA + L-glutamate → N-acetyl-L-glutamate(2-) + CoA + H+ in the cytosol. N-acetylglutamate synthase (EC 2.3.1.1), encoded by (Aliivibrio_salmonicida_A_A25_bc69__testmultiplegenomes.RAST.CDS.2585 or Aliivibrio_salmonicida_A_A25_bc69__testmultiplegenomes.RAST.CDS.574) or (Aliivibrio_salmonicida_A_A25_bc69__testmultiplegenomes.RAST.CDS.3141 or Aliivibrio_salmonicida_A_A25_bc69__testmultiplegenomes.RAST.CDS.1726 or Aliivibrio_salmonicida_A_A25_bc69__testmultiplegenomes.RAST.CDS.3166 or Aliivibrio_salmonicida_A_A25_bc69__testmultiplegenomes.RAST.CDS.3137 or Aliivibrio_salmonicida_A_A25_bc69__testmultiplegenomes.RAST.CDS.3247 or Aliivibrio_salmonicida_A_A25_bc69__testmultiplegenomes.RAST.CDS.1311 or Aliivibrio_salmonicida_A_A25_bc69__testmultiplegenomes.RAST.CDS.3133 or Aliivibrio_salmonicida_A_A25_bc69__testmultiplegenomes.RAST.CDS.1390 or Aliivibrio_salmonicida_A_A25_bc69__testmultiplegenomes.RAST.CDS.1360 or Aliivibrio_salmonicida_A_A25_bc69__testmultiplegenomes.RAST.CDS.1315 or Aliivibrio_salmonicida_A_A25_bc69__testmultiplegenomes.RAST.CDS.3167 or Aliivibrio_salmonicida_A_A25_bc69__testmultiplegenomes.RAST.CDS.3143 or Aliivibrio_salmonicida_A_A25_bc69__testmultiplegenomes.RAST.CDS.3217 or Aliivibrio_salmonicida_A_A25_bc69__testmultiplegenomes.RAST.CDS.3210 or Aliivibrio_salmonicida_A_A25_bc69__testmultiplegenomes.RAST.CDS.3135 or Aliivibrio_salmonicida_A_A25_bc69__testmultiplegenomes.RAST.CDS.3744).
- N(2)-acetyl-L-ornithine + H2O ⇌ Acetate + Ornithine in the cytosol. Acetylornithine deacetylase, reversible, encoded by Aliivibrio_salmonicida_A_A25_bc69__testmultiplegenomes.RAST.CDS.2589.
- Carbamoyl phosphate + Ornithine ⇌ L-citrulline + H+ + phosphate in the cytosol. ornithine carbamoyltransferase (EC 2.1.3.3), encoded by Aliivibrio_salmonicida_A_A25_bc69__testmultiplegenomes.RAST.CDS.393.
- H+ + Ornithine → CO2 + Putrescine in the cytosol. Ornithine Decarboxylase (EC 4.1.1.17), encoded by Aliivibrio_salmonicida_A_A25_bc69__testmultiplegenomes.RAST.CDS.3519.
- 2-acetamido-5-oxopentanoate + NADP+ + phosphate ⇌ N-acetyl-L-gamma-glutamyl phosphate(3-) + H+ + NADPH in the cytosol. N-acetyl-g-glutamyl-phosphate reductase (EC 1.2.1.38), encoded by Aliivibrio_salmonicida_A_A25_bc69__testmultiplegenomes.RAST.CDS.2588.
- L-Glutamate 5-semialdehyde → 1-Pyrroline-5-carboxylate + H2O + H+ in the cytosol. L-Glutamate 5-Semialdehyde Dehydratase (Spontaneous), no gene assigned.

Genes: Aliivibrio_salmonicida_A_A25_bc69__testmultiplegenomes.RAST.CDS.2585, Aliivibrio_salmonicida_A_A25_bc69__testmultiplegenomes.RAST.CDS.574, Aliivibrio_salmonicida_A_A25_bc69__testmultiplegenomes.RAST.CDS.3141, Aliivibrio_salmonicida_A_A25_bc69__testmultiplegenomes.RAST.CDS.1726, Aliivibrio_salmonicida_A_A25_bc69__testmultiplegenomes.RAST.CDS.3166, Aliivibrio_salmonicida_A_A25_bc69__testmultiplegenomes.RAST.CDS.3137, Aliivibrio_salmonicida_A_A25_bc69__testmultiplegenomes.RAST.CDS.3247, Aliivibrio_salmonicida_A_A25_bc69__testmultiplegenomes.RAST.CDS.1311, Aliivibrio_salmonicida_A_A25_bc69__testmultiplegenomes.RAST.CDS.3133, Aliivibrio_salmonicida_A_A25_bc69__testmultiplegenomes.RAST.CDS.1390, Aliivibrio_salmonicida_A_A25_bc69__testmultiplegenomes.RAST.CDS.1360, Aliivibrio_salmonicida_A_A25_bc69__testmultiplegenomes.RAST.CDS.1315, Aliivibrio_salmonicida_A_A25_bc69__testmultiplegenomes.RAST.CDS.3167, Aliivibrio_salmonicida_A_A25_bc69__testmultiplegenomes.RAST.CDS.3143, Aliivibrio_salmonicida_A_A25_bc69__testmultiplegenomes.RAST.CDS.3217, Aliivibrio_salmonicida_A_A25_bc69__testmultiplegenomes.RAST.CDS.3210, Aliivibrio_salmonicida_A_A25_bc69__testmultiplegenomes.RAST.CDS.3135, Aliivibrio_salmonicida_A_A25_bc69__testmultiplegenomes.RAST.CDS.3744, Aliivibrio_salmonicida_A_A25_bc69__testmultiplegenomes.RAST.CDS.2589, Aliivibrio_salmonicida_A_A25_bc69__testmultiplegenomes.RAST.CDS.2588, Aliivibrio_salmonicida_A_A25_bc69__testmultiplegenomes.RAST.CDS.393, Aliivibrio_salmonicida_A_A25_bc69__testmultiplegenomes.RAST.CDS.3519